# O-Antigen nucleotide sugar biosynthesis - Yersinia pseudotuberculosis 1
KEGG pathway ypc00541
Organism: Yersinia pseudotuberculosis 1 (Prokaryotes > Bacteria > Enterobacteria > Yersinia)
The steps and any description are KEGG's general ones. This genome's genes are matched to them by orthology.
Class: Metabolism > Glycan biosynthesis and metabolism

The O-antigen is a repetitive glycan polymer with a repeat unit of two to six sugar residues, and comprises the outermost and immunogenic domain of the lipopolysaccharide (map00540). Most of the sugar residues are derived from nucleotide sugars and the genes for their biosynthesis seem to be well conserved among Gram-negative bacterial species. They include UDP-sugars synthesized from Glc-1P via UDP-Glc or from GlcNAc-1P via UDP-GlcNAc, GDP-sugars synthesized from Fru-6P via GDP-Man, and dTDP-sugars and CDP-sugars synthesized from Glc-1P via dTDP-Glc and CDP-Glc, respectively. CMP-sugars are also synthesized from UDP-GlcNAc. The O-antigen nucleotide sugar biosynthesis genes often form gene clusters with glycosyltransferase genes and other processing genes such as for translocation and polymerization.

Und-P-alpha-L-Ara4N biosynthesis, UDP-Glc => UDP-L-Ara4FN => Und-P-alpha-L-Ara4N (module M00761, complete in this genome):
1) UDP-glucose => UDP-glucuronate. UDP-glucose + H2O + 2 NAD+ <=> UDP-glucuronate + 2 NADH + 2 H+ (R00286, EC 1.1.1.22). Catalysed by UDPglucose 6-dehydrogenase: BZ23_1665.
2) UDP-glucuronate => UDP-L-Ara4O. UDP-glucuronate + NAD+ <=> UDP-L-Ara4O + CO2 + NADH + H+ (R07658, EC 1.1.1.305). Catalysed by UDP-4-amino-4-deoxy-L-arabinose formyltransferase / UDP-glucuronic acid dehydrogenase (UDP-4-keto-hexauronic acid decarboxylating): BZ23_1902.
3) UDP-L-Ara4O => UDP-L-Ara4N. UDP-L-Ara4O + L-Glutamate <=> UDP-L-Ara4N + 2-Oxoglutarate (R07659, EC 2.6.1.87). Catalysed by UDP-4-amino-4-deoxy-L-arabinose-oxoglutarate aminotransferase: BZ23_1904.
4) UDP-L-Ara4N => UDP-L-Ara4FN. 10-Formyltetrahydrofolate + UDP-L-Ara4N <=> Tetrahydrofolate + UDP-L-Ara4FN (R07660, EC 2.1.2.13). Catalysed by UDP-4-amino-4-deoxy-L-arabinose formyltransferase / UDP-glucuronic acid dehydrogenase (UDP-4-keto-hexauronic acid decarboxylating): BZ23_1902.
5) UDP-L-Ara4FN => Undecaprenyl phosphate alpha-L-Ara4FN. UDP-L-Ara4FN + di-trans,poly-cis-Undecaprenyl phosphate <=> Undecaprenyl phosphate alpha-L-Ara4FN + UDP (R07661, EC 2.4.2.53). Catalysed by undecaprenyl-phosphate 4-deoxy-4-formamido-L-arabinose transferase: arnC (BZ23_1903).
6) Undecaprenyl phosphate alpha-L-Ara4FN => Undecaprenyl phosphate alpha-L-Ara4N. Undecaprenyl phosphate alpha-L-Ara4FN + H2O <=> Undecaprenyl phosphate alpha-L-Ara4N + Formate (R07662, EC 3.5.1.-). Catalysed by undecaprenyl phosphate-alpha-L-ara4FN deformylase: BZ23_1901.

ADP-LDmanHep biosynthesis, sedoheptulose-7P => ADP-LDmanHep (module M00064, complete in this genome):
1) Sedoheptulose 7-phosphate <=> D-glycero-beta-D-manno-Heptose 7-phosphate (R05645, EC 5.3.1.28). Catalysed by D-sedoheptulose 7-phosphate isomerase: gmhA (BZ23_406), gmhA (BZ23_531).
2) D-glycero-beta-D-manno-Heptose 7-phosphate => D-glycero-beta-D-manno-Heptose 1,7-bisphosphate. ATP + D-glycero-beta-D-manno-Heptose 7-phosphate <=> ADP + D-glycero-beta-D-manno-Heptose 1,7-bisphosphate (R05646, EC 2.7.1.167). Catalysed by D-beta-D-heptose 7-phosphate kinase / D-beta-D-heptose 1-phosphate adenosyltransferase: rfaE1 (BZ23_2979).
3) D-glycero-beta-D-manno-Heptose 1,7-bisphosphate => D-glycero-beta-D-manno-Heptose 1-phosphate. D-glycero-beta-D-manno-Heptose 1,7-bisphosphate + H2O <=> D-glycero-beta-D-manno-Heptose 1-phosphate + Orthophosphate (R05647, EC 3.1.3.82). Catalysed by D-glycero-D-manno-heptose 1,7-bisphosphate phosphatase: gmhB (BZ23_2565), gmhB (BZ23_533).
4) D-glycero-beta-D-manno-Heptose 1-phosphate => ADP-D-glycero-beta-D-manno-heptose. ATP + D-glycero-beta-D-manno-Heptose 1-phosphate <=> Diphosphate + ADP-D-glycero-beta-D-manno-heptose (R05644, EC 2.7.7.70). Catalysed by D-beta-D-heptose 7-phosphate kinase / D-beta-D-heptose 1-phosphate adenosyltransferase: rfaE1.
5) ADP-D-glycero-beta-D-manno-heptose <=> ADP-L-glycero-beta-D-manno-heptose (R05176, EC 5.1.3.20). Catalysed by ADP-L-glycero-D-manno-heptose 6-epimerase: rfaD (BZ23_3671).

CMP-KDO biosynthesis, ribulose-5P => CMP-KDO (module M00063, complete in this genome):
1) D-Ribulose 5-phosphate <=> D-Arabinose 5-phosphate. D-Arabinose 5-phosphate <=> D-Ribulose 5-phosphate (R01530, EC 5.3.1.13). Catalysed by arabinose-5-phosphate isomerase: BZ23_3117.
2) D-Arabinose 5-phosphate => 3-Deoxy-D-manno-octulosonate 8-phosphate. 3-Deoxy-D-manno-octulosonate 8-phosphate + Orthophosphate <=> Phosphoenolpyruvate + D-Arabinose 5-phosphate + H2O (R03254, EC 2.5.1.55). Catalysed by 2-dehydro-3-deoxyphosphooctonate aldolase (KDO 8-P synthase): kdsA (BZ23_1569).
3) 3-Deoxy-D-manno-octulosonate 8-phosphate => 3-Deoxy-D-manno-octulosonate. 3-Deoxy-D-manno-octulosonate 8-phosphate + H2O <=> 3-Deoxy-D-manno-octulosonate + Orthophosphate (R03350, EC 3.1.3.45). Catalysed by 3-deoxy-D-manno-octulosonate 8-phosphate phosphatase (KDO 8-P phosphatase): kdsC (BZ23_3118).
4) 3-Deoxy-D-manno-octulosonate => CMP-3-deoxy-D-manno-octulosonate. CTP + 3-Deoxy-D-manno-octulosonate <=> Diphosphate + CMP-3-deoxy-D-manno-octulosonate (R03351, EC 2.7.7.38). Catalysed by 3-deoxy-manno-octulosonate cytidylyltransferase (CMP-KDO synthetase): kdsB (BZ23_1038).

GDP-DDmanHep biosynthesis, sedoheptulose-7P => GDP-DDmanHep (module M01028, complete in this genome):
1) Sedoheptulose 7-phosphate <=> D-glycero-alpha-D-manno-Heptose 7-phosphate (R09769, EC 5.3.1.28). Catalysed by D-sedoheptulose 7-phosphate isomerase: gmhA.
2) D-glycero-alpha-D-manno-Heptose 7-phosphate => D-glycero-alpha-D-manno-Heptose 1,7-bisphosphate. D-glycero-alpha-D-manno-Heptose 7-phosphate + ATP <=> D-glycero-alpha-D-manno-Heptose 1,7-bisphosphate + ADP (R09770, EC 2.7.1.168). Catalysed by D-glycero-alpha-D-manno-heptose-7-phosphate kinase: BZ23_530.
3) D-glycero-alpha-D-manno-Heptose 1,7-bisphosphate => D-glycero-alpha-D-manno-Heptose 1-phosphate. D-glycero-alpha-D-manno-Heptose 1,7-bisphosphate + H2O <=> D-glycero-alpha-D-manno-Heptose 1-phosphate + Orthophosphate (R09771, EC 3.1.3.83). Catalysed by D-glycero-D-manno-heptose 1,7-bisphosphate phosphatase: gmhB.
4) D-glycero-alpha-D-manno-Heptose 1-phosphate => GDP-D-glycero-alpha-D-manno-heptose. D-glycero-alpha-D-manno-Heptose 1-phosphate + GTP <=> GDP-D-glycero-alpha-D-manno-heptose + Diphosphate (R09772, EC 2.7.7.71). Catalysed by D-glycero-alpha-D-manno-heptose 1-phosphate guanylyltransferase: BZ23_532.

dTDP-D-Fuc4NAc biosynthesis, Glc-1P => dTDP-D-Fuc4NAc (module M01025, complete in this genome):
1) D-Glucose 1-phosphate => dTDP-glucose. dTTP + D-Glucose 1-phosphate <=> Diphosphate + dTDP-glucose (R02328, EC 2.7.7.24). Catalysed by glucose-1-phosphate thymidylyltransferase: rfbA (BZ23_3796).
2) dTDP-glucose => dTDP-4-oxo-6-deoxy-D-glucose. dTDP-glucose <=> dTDP-4-oxo-6-deoxy-D-glucose + H2O (R06513, EC 4.2.1.46). Catalysed by dTDP-glucose 4,6-dehydratase: rfbB (BZ23_3795).
3) dTDP-4-oxo-6-deoxy-D-glucose => dTDP-4-amino-4,6-dideoxy-D-galactose. dTDP-4-amino-4,6-dideoxy-D-galactose + 2-Oxoglutarate <=> dTDP-4-oxo-6-deoxy-D-glucose + L-Glutamate (R04438, EC 2.6.1.59). Catalysed by dTDP-4-amino-4,6-dideoxygalactose transaminase: wecE (BZ23_3798).
4) dTDP-4-amino-4,6-dideoxy-D-galactose => dTDP-4-acetamido-4,6-dideoxy-alpha-D-galactose. Acetyl-CoA + dTDP-4-amino-4,6-dideoxy-D-galactose <=> CoA + dTDP-4-acetamido-4,6-dideoxy-alpha-D-galactose (R10142, EC 2.3.1.210). Catalysed by dTDP-4-amino-4,6-dideoxy-D-galactose acyltransferase: wecD (BZ23_3797).

UDP-ManNAcA biosynthesis, UDP-GlcNAc => UDP-ManNAcA (module M01014, complete in this genome):
1) UDP-N-acetyl-alpha-D-glucosamine <=> UDP-N-acetyl-D-mannosamine (R00420, EC 5.1.3.14). Catalysed by UDP-N-acetylglucosamine 2-epimerase (non-hydrolysing): BZ23_3793.
2) UDP-N-acetyl-D-mannosamine => UDP-N-acetyl-D-mannosaminouronate. UDP-N-acetyl-D-mannosamine + 2 NAD+ + H2O <=> UDP-N-acetyl-D-mannosaminouronate + 2 NADH + 2 H+ (R03317, EC 1.1.1.336). Catalysed by UDP-N-acetyl-D-mannosaminuronic acid dehydrogenase: BZ23_3794.

CDP-Tyv biosynthesis, Glc-1P => CDP-Par => CDP-Tyv (module M01029, partly present):
1) D-Glucose 1-phosphate <=> CDP-glucose. CTP + D-Glucose 1-phosphate <=> Diphosphate + CDP-glucose (R00956, EC 2.7.7.33). Catalysed by glucose-1-phosphate cytidylyltransferase: rfbF (BZ23_518).
2) CDP-glucose => CDP-4-dehydro-6-deoxy-D-glucose. CDP-glucose <=> CDP-4-dehydro-6-deoxy-D-glucose + H2O (R02426, EC 4.2.1.45). Catalysed by CDP-glucose 4,6-dehydratase: rfbG (BZ23_519).
3) CDP-4-dehydro-6-deoxy-D-glucose => CDP-4-dehydro-3,6-dideoxy-D-glucose. CDP-4-dehydro-3,6-dideoxy-D-glucose + NAD+ + H2O <=> CDP-4-dehydro-6-deoxy-D-glucose + NADH + H+ (R03391, EC 1.17.1.1). Catalysed by CDP-4-dehydro-6-deoxyglucose reductase, E3: ascD (BZ23_517); CDP-4-dehydro-6-deoxyglucose reductase, E1: ddhC (BZ23_520). Alternatively: CDP-4-dehydro-3,6-dideoxy-D-glucose + NADP+ + H2O <=> CDP-4-dehydro-6-deoxy-D-glucose + NADPH + H+ (R03392, EC 1.17.1.1). Catalysed by CDP-4-dehydro-6-deoxyglucose reductase, E3: ascD; CDP-4-dehydro-6-deoxyglucose reductase, E1: ddhC.
4) CDP-4-dehydro-3,6-dideoxy-D-glucose => CDP-3,6-dideoxy-D-glucose. CDP-3,6-dideoxy-D-glucose + NADP+ <=> CDP-4-dehydro-3,6-dideoxy-D-glucose + NADPH + H+ (R04265, EC 1.1.1.342). Catalysed by CDP-paratose synthetase: BZ23_521.
5) CDP-3,6-dideoxy-D-glucose <=> CDP-3,6-dideoxy-D-mannose. Reaction R04266. No gene is listed for this step.

GDP-D-Rha biosynthesis, GDP-Man => GDP-D-Rha (module M01018, partly present):
1) GDP-mannose => GDP-4-dehydro-6-deoxy-D-mannose. Reaction R00888. No gene is listed for this step.
2) GDP-4-dehydro-6-deoxy-D-mannose => GDP-6-deoxy-D-mannose. GDP-6-deoxy-D-mannose + NAD+ <=> GDP-4-dehydro-6-deoxy-D-mannose + NADH + H+ (R03397, EC 1.1.1.281). Catalysed by GDP-4-dehydro-6-deoxy-D-mannose reductase: BZ23_529. Alternatively: GDP-6-deoxy-D-mannose + NADP+ <=> GDP-4-dehydro-6-deoxy-D-mannose + NADPH + H+ (R03399, EC 1.1.1.281). Catalysed by GDP-4-dehydro-6-deoxy-D-mannose reductase: BZ23_529.

Further reactions:
- N-Acetyl-D-mannosamine => N-Acetyl-D-mannosamine 6-phosphate. ATP + N-Acetyl-D-mannosamine <=> ADP + N-Acetyl-D-mannosamine 6-phosphate (R02705, EC 2.7.1.60). Catalysed by N-acylmannosamine kinase: nanK (BZ23_2328).
- N-Acetylneuraminate => N-Acetyl-D-mannosamine. N-Acetylneuraminate <=> N-Acetyl-D-mannosamine + Pyruvate (R01811, EC 4.1.3.3). Catalysed by N-acetylneuraminate lyase: BZ23_2331.
- D-Glucose 1-phosphate <=> UDP-glucose. UTP + D-Glucose 1-phosphate <=> Diphosphate + UDP-glucose (R00289, EC 2.7.7.9). Catalysed by UTP--glucose-1-phosphate uridylyltransferase: galU (BZ23_1168), galU (BZ23_1169).
- N-Acetyl-alpha-D-glucosamine 1-phosphate => UDP-N-acetyl-alpha-D-glucosamine. UTP + N-Acetyl-alpha-D-glucosamine 1-phosphate <=> Diphosphate + UDP-N-acetyl-alpha-D-glucosamine (R00416, EC 2.7.7.23). Catalysed by bifunctional UDP-N-acetylglucosamine pyrophosphorylase / glucosamine-1-phosphate N-acetyltransferase: glmU (BZ23_3601).

Compounds on the reference map, across all species:
UDP-glucose; UDP-N-acetyl-alpha-D-glucosamine; UDP-alpha-D-galactose; D-Fructose 6-phosphate; GDP-mannose; D-Glucose 1-phosphate; CMP-N-acetylneuraminate; UDP-glucuronate; UDP-N-acetyl-D-galactosamine; N-Acetylneuraminate; D-Mannose 6-phosphate; GDP-L-fucose; CDP-glucose; UDP-D-galacturonate; D-Mannose 1-phosphate; N-Acetyl-D-mannosamine; dTDP-4-dehydro-beta-L-rhamnose; dTDP-glucose; UDP-N-acetyl-D-mannosamine; CDP-4-dehydro-6-deoxy-D-glucose; GDP-4-dehydro-6-deoxy-D-mannose; CDP-abequose; UDP-L-iduronate; GDP-6-deoxy-D-talose; GDP-6-deoxy-D-mannose; dTDP-6-deoxy-beta-L-talose; dTDP-L-rhamnose; CDP-3,6-dideoxy-D-glucose; CDP-3,6-dideoxy-D-mannose; UDP-alpha-D-galactofuranose; dTDP-4-amino-4,6-dideoxy-D-glucose; CDP-4-dehydro-3,6-dideoxy-D-glucose; dTDP-4-amino-4,6-dideoxy-D-galactose; N-Acetyl-alpha-D-glucosamine 1-phosphate; UDP-N-acetyl-2-amino-2-deoxy-D-glucuronate; UDP-2-acetamido-4-dehydro-2,6-dideoxyglucose; UDP-2-acetamido-4-amino-2,4,6-trideoxy-alpha-D-glucose; dTDP-4-acetamido-4,6-dideoxy-D-glucose; UDP-N-acetyl-D-mannosaminouronate; dTDP-D-fucose; dTDP-4-oxo-6-deoxy-D-glucose; dTDP-3-oxo-6-deoxy-D-glucose; dTDP-3-amino-3,6-dideoxy-D-glucose; UDP-N-acetyl-D-galactosaminuronic acid; CDP-4-dehydro-3,6-dideoxy-D-glucose epimer; CDP-ascarylose; UDP-2,3-diacetamido-2,3-dideoxy-alpha-D-glucuronate; UDP-2,3-diacetamido-2,3-dideoxy-alpha-D-mannuronate; UDP-2-acetamido-2,6-dideoxy-beta-L-arabino-hexos-4-ulose; dTDP-3-amino-3,6-dideoxy-alpha-D-galactopyranose; dTDP-3-dehydro-6-deoxy-alpha-D-galactopyranose; UDP-4-amino-4,6-dideoxy-N-acetyl-beta-L-altrosamine; UDP-2,4-bis(acetamido)-2,4,6-trideoxy-beta-L-altropyranose; 2,4-Bis(acetamido)-2,4,6-trideoxy-beta-L-altropyranose; Pseudaminic acid; CMP-pseudaminic acid; dTDP-3-acetamido-3,6-dideoxy-alpha-D-galactopyranose; UDP-2-acetamido-3-amino-2,3-dideoxy-alpha-D-glucuronate; UDP-2-acetamido-2-deoxy-alpha-D-ribo-hex-3-uluronate; dTDP-4-acetamido-4,6-dideoxy-alpha-D-galactose; GDP-4-dehydro-3,6-dideoxy-alpha-D-mannose; GDP-beta-L-colitose; GDP-4-amino-4,6-dideoxy-alpha-D-mannose; GDP-4-acetamido-4,6-dideoxy-alpha-D-mannose; dTDP-alpha-D-fucofuranose; UDP-2-acetamido-2,6-dideoxy-beta-L-talose; UDP-2-acetamido-2,6-dideoxy-beta-L-lyxo-4-hexulose; UDP-N-acetyl-beta-L-fucosamine; UDP-2-acetamido-2-deoxy-alpha-D-galacturonamide; UDP-2,3-dideoxy-2-acetamido-3-acetamidino-alpha-D-mannuronic acid; UDP-2-acetamido-4-(D-alanylamino)-2,4,6-trideoxy-alpha-D-glucopyranose; UDP-2-acetamido-4-(D-alanylamino)-2,4,6-trideoxy-alpha-D-mannopyranose; 2-Acetamido-4-(D-alanylamino)-2,4,6-trideoxy-D-mannopyranose; 5-N-Acetyl-7-N-(D-alanyl)-legionaminic acid; CMP-5-N-acetyl-7-N-(D-alanyl)-legionaminic acid; UDP-2,4-diacetamido-2,4,6-trideoxy-beta-L-idose; UDP-2,4-diacetamido-2,4,6-trideoxy-beta-L-gulose; 2,4-Diacetamido-2,4,6-trideoxy-beta-L-gulose; 5,7-Diacetamido-3,5,7,9-tetradeoxy-L-glycero-D-galacto-non-2-ulosonic acid; CMP-5,7-diacetamido-3,5,7,9-tetradeoxy-L-glycero-D-galacto-non-2-ulosonic acid; dTDP-3-acetamido-3,6-dideoxy-alpha-D-glucose; UDP-2-acetamido-2,6-dideoxy-beta-L-mannose; UDP-2-acetamido-2,6-dideoxy-beta-L-glucose; UDP-2-acetamido-2,6-dideoxy-alpha-D-galactose; UDP-2-acetamido-2,6-dideoxy-alpha-D-glucose; UDP-2,6-dideoxy-2-acetamidino-beta-L-galactose; UDP-4-amino-4,6-dideoxy-N-acetyl-beta-L-idosamine; GDP-N-formyl-alpha-D-perosamine; UDP-2-acetamido-4-amino-2,4,6-trideoxy-D-galactose; UDP-2-acetamido-2-deoxy-L-altruronic acid

Modules complete in this genome:
- CMP-KDO biosynthesis, ribulose-5P => CMP-KDO (M00063)
- ADP-LDmanHep biosynthesis, sedoheptulose-7P => ADP-LDmanHep (M00064)
- Und-P-alpha-L-Ara4N biosynthesis, UDP-Glc => UDP-L-Ara4FN => Und-P-alpha-L-Ara4N (M00761)
- GDP-DDmanHep biosynthesis, sedoheptulose-7P => GDP-DDmanHep (M01028)
- UDP-ManNAcA biosynthesis, UDP-GlcNAc => UDP-ManNAcA (M01014)
- dTDP-D-Fuc4NAc biosynthesis, Glc-1P => dTDP-D-Fuc4NAc (M01025)

Related pathways:
- Amino sugar and nucleotide sugar metabolism
